One subsystem of P. pastoris model iMT1026 v3 (bcoltman/Kphaffii_NearZero), a genome-scale metabolic model of Komagataella phaffii GS115: 17 reactions and 7 genes.

reaction | equation | compartment | EC | gene rule | PMID
dephospho-CoA kinase, mitochondrial | ATP + Dephospho-CoA -> H+ + ADP + CoA | mitochondria | 2.7.1.24 | - | -
FMN adenylyltransferase | H+ + ATP + FMN -> Diphosphate + FAD | mitochondria | 2.7.7.2 | - | -
FMN reductase | H+ + NADH + FMN -> NAD+ + Reduced FMN | cytosol | 1.5.1.-, 1.5.1.36, 1.5.1.39 | - | -
formate-tetrahydrofolate ligase | H2O + ATP + 5-Formyltetrahydrofolate -> H+ + Phosphate + ADP + 10-Formyltetrahydrofolate | cytosol | - | - | -
L-aspartate oxidase | Oxygen + L-Aspartate -> H+ + H2O2 + Iminoaspartate | cytosol | 1.4.3.16 | PAS_chr3_0406 | -
quinolinate synthase | Iminoaspartate + Dihydroxyacetone phosphate -> 2 H2O + Phosphate + Quinolinate | cytosol | 2.5.1.72 | - | -
NAD diphosphatase | H2O + NAD+ -> 2 H+ + AMP + Nicotinamide D-ribonucleotide | cytosol | 3.6.1.9, 3.6.1.22 | PAS_chr1-1_0395 | -
NAD diphosphatase | H2O + NAD+ -> 2 H+ + AMP + Nicotinamide D-ribonucleotide | mitochondria | 3.6.1.9 | - | -
NAD synthase (glutamine-hydrolysing) | H2O + ATP + Deamino-NAD+ + L-Glutamine -> Diphosphate + H+ + NAD+ + AMP + L-Glutamate | mitochondria | 6.3.5.1 | - | -
Nicotinate D-ribonucleotide synthase (ATP) | ATP + Nicotinate D-ribonucleoside -> H+ + ADP + Nicotinate D-ribonucleotide | cytosol | 2.7.1.- | PAS_chr4_0912 | -
NICRNS | ATP + Nicotinate D-ribonucleoside -> H+ + ADP + Nicotinate D-ribonucleotide | mitochondria | 2.7.1.- | - | -
nucleotide phosphatase | Phosphate + Nicotinate D-ribonucleoside <-> H+ + alpha-D-Ribose 1-phosphate + Nicotinate | cytosol | 2.4.2.1 | PAS_chr1-1_0132 | -
ATP:NADH 2'-phosphotransferase | ATP + NADH -> H+ + ADP + NADPH | mitochondria | 2.7.1.86 | PAS_chr1-4_0124 | -
Biotinyl-5'-AMP:apo-[carboxylase] ligase (AMP-forming) | Biotinyl-5'-AMP + Apo-[carboxylase] -> AMP + Holo-[carboxylase] | cytosol | 6.3.4.9, 6.3.4.10, 6.3.4.11, 6.3.4.15 | PAS_chr3_0569 | - Closed in the default model.
Hydrolase | 2 H2O + Holo-[carboxylase] -> 2 Peptide + N6-D-Biotinyl-L-lysine | cytosol | 3.4.-.- | PAS_chr1-4_0187 | - Closed in the default model.
NAD nucleosidase | H2O + NAD+ -> H+ + Nicotinamide + ADP-ribose | cytosol | 3.2.2.5 | - | -
NADP phosphatase | H2O + NADP -> Phosphate + NAD+ | cytosol | 3.1.3.- | - | -

Subsystem: Vitamin and cofactor biosynthesis